fatty acid beta-oxidation I in an organism or community that the file does not name
Subsystem of GCA_000828055.2 (dienerlab/2026_strain_course), a genome-scale metabolic model of an organism or community that the file does not name. It holds 67 reactions and 12 genes.

- CoA + 3-Oxoadipyl-CoA -> Acetyl-CoA + Succinyl-CoA in the cytosol. Succinyl-CoA:acetyl-CoA C-acyltransferase (EC 2.3.1.16, 2.3.1.9), encoded by CP010523_2_1381 or CP010523_2_2150 or CP010523_2_2710 or CP010523_2_2763 or CP010523_2_2782 or CP010523_2_4885 or CP010523_2_843. KEGG R00829; MetaNetX MNXR94967.
- Acetyl-CoA + Propionyl-CoA <-> CoA + 2-Methylacetoacetyl-CoA in the cytosol. acetyl-CoA:propanoyl-CoA 2-C-acetyltransferase (EC 2.3.1.16, 2.3.1.9), encoded by CP010523_2_1381 or CP010523_2_2150 or CP010523_2_2710 or CP010523_2_2763 or CP010523_2_2782 or CP010523_2_4885 or CP010523_2_843. KEGG R00927; MetaNetX MNXR95195.
- Acetyl-CoA + Butyryl-CoA <-> CoA + 3-Oxohexanoyl-CoA in the cytosol. butanoyl-CoA:acetyl-CoA C-butanoyltransferase (EC 2.3.1.16, 2.3.1.9), encoded by CP010523_2_1381 or CP010523_2_2150 or CP010523_2_2710 or CP010523_2_2763 or CP010523_2_2782 or CP010523_2_4885 or CP010523_2_843. KEGG R01177; MetaNetX MNXR95196.
- NAD + (S)-Hydroxyhexanoyl-CoA <-> H+ + NADH + 3-Oxohexanoyl-CoA in the cytosol. (S)-Hydroxyhexanoyl-CoA:NAD+ oxidoreductase (EC 1.1.1.35), encoded by CP010523_2_1382 or CP010523_2_2784 or CP010523_2_4884. KEGG R04748; MetaNetX MNXR100543.
- Acetyl-CoA + Octanoyl-CoA <-> CoA + 3-Oxodecanoyl-CoA in the cytosol. Octanoyl-CoA:acetyl-CoA C-acyltransferase (EC 2.3.1.16, 2.3.1.9), encoded by CP010523_2_1381 or CP010523_2_2150 or CP010523_2_2710 or CP010523_2_2763 or CP010523_2_2782 or CP010523_2_4885 or CP010523_2_843. KEGG R03778; MetaNetX MNXR95198.
- NAD + (S)-Hydroxydecanoyl-CoA <-> H+ + NADH + 3-Oxodecanoyl-CoA in the cytosol. (S)-Hydroxydecanoyl-CoA:NAD+ oxidoreductase (EC 1.1.1.35), encoded by CP010523_2_1382 or CP010523_2_2784 or CP010523_2_4884. KEGG R04743; MetaNetX MNXR100545.
- Acetyl-CoA + Myristoyl-CoA <-> CoA + 3-Oxopalmitoyl-CoA in the cytosol. myristoyl-CoA:acetylCoA C-myristoyltransferase (EC 2.3.1.16, 2.3.1.9), encoded by CP010523_2_1381 or CP010523_2_2150 or CP010523_2_2710 or CP010523_2_2763 or CP010523_2_2782 or CP010523_2_4885 or CP010523_2_843. KEGG R03991; MetaNetX MNXR95203.
- NAD + (S)-3-Hydroxyhexadecanoyl-CoA <-> H+ + NADH + 3-Oxopalmitoyl-CoA in the cytosol. (S)-3-Hydroxyhexadecanoyl-CoA:NAD+ oxidoreductase (EC 1.1.1.35), encoded by CP010523_2_1382 or CP010523_2_2784 or CP010523_2_4884. KEGG R04737; MetaNetX MNXR100548.
- Acetyl-CoA + Decanoyl-CoA <-> CoA + 3-Oxododecanoyl-CoA in the cytosol. Decanoyl-CoA:acetyl-CoA C-acyltransferase (EC 2.3.1.16, 2.3.1.9), encoded by CP010523_2_1381 or CP010523_2_2150 or CP010523_2_2710 or CP010523_2_2763 or CP010523_2_2782 or CP010523_2_4885 or CP010523_2_843. KEGG R04742; MetaNetX MNXR95200.
- NAD + (S)-3-Hydroxydodecanoyl-CoA <-> H+ + NADH + 3-Oxododecanoyl-CoA in the cytosol. (S)-3-Hydroxydodecanoyl-CoA:NAD+ oxidoreductase (EC 1.1.1.35), encoded by CP010523_2_1382 or CP010523_2_2784 or CP010523_2_4884. KEGG R04741; MetaNetX MNXR100546.
- Acetyl-CoA + Hexanoyl-CoA <-> CoA + 3-Oxooctanoyl-CoA in the cytosol. Hexanoyl-CoA:acetyl-CoA C-acyltransferase (EC 2.3.1.16, 2.3.1.9), encoded by CP010523_2_1381 or CP010523_2_2150 or CP010523_2_2710 or CP010523_2_2763 or CP010523_2_2782 or CP010523_2_4885 or CP010523_2_843. KEGG R04747; MetaNetX MNXR109092.
- NAD + (S)-Hydroxyoctanoyl-CoA <-> H+ + NADH + 3-Oxooctanoyl-CoA in the cytosol. (S)-Hydroxyoctanoyl-CoA:NAD+ oxidoreductase (EC 1.1.1.35), encoded by CP010523_2_1382 or CP010523_2_2784 or CP010523_2_4884. KEGG R04745; MetaNetX MNXR100544.
- CoA + Benzoyl acetyl-CoA <-> H+ + Acetyl-CoA + Benzoyl-CoA in the cytosol. rxn03796 (EC 2.3.1.16, 2.3.1.9), encoded by CP010523_2_1381 or CP010523_2_2150 or CP010523_2_2710 or CP010523_2_2763 or CP010523_2_2782 or CP010523_2_4885 or CP010523_2_843. KEGG R05506; MetaNetX MNXR109642.
- Acetyl-CoA + Acyl-CoA <-> CoA + 3-Oxoacyl-CoA in the cytosol. Acyl-CoA:acetyl-CoA C-acyltransferase (EC 2.3.1.16, 2.3.1.9), encoded by CP010523_2_1381 or CP010523_2_2150 or CP010523_2_2710 or CP010523_2_2763 or CP010523_2_2782 or CP010523_2_4885 or CP010523_2_843. KEGG R00391; MetaNetX MNXR100928.
- NAD + (S)-3-Hydroxyacyl-CoA <-> H+ + NADH + 3-Oxoacyl-CoA in the cytosol. (3S)-3-Hydroxyacyl-CoA:NAD+ oxidoreductase (EC 1.1.1.35), encoded by CP010523_2_1382 or CP010523_2_2784 or CP010523_2_4884. KEGG R01778; MetaNetX MNXR100551.
- Acetyl-CoA + Lauroyl-CoA <-> CoA + 3-Oxotetradecanoyl-CoA in the cytosol. Lauroyl-CoA:acetyl-CoA C-acyltransferase (EC 2.3.1.16, 2.3.1.9), encoded by CP010523_2_1381 or CP010523_2_2150 or CP010523_2_2710 or CP010523_2_2763 or CP010523_2_2782 or CP010523_2_4885 or CP010523_2_843. KEGG R03858; MetaNetX MNXR95201.
- H+ + NADH + 3-Oxotetradecanoyl-CoA -> NAD + (S)-3-Hydroxytetradecanoyl-CoA in the cytosol. (S)-3-Hydroxytetradecanoyl-CoA:NAD+ oxidoreductase (EC 1.1.1.35), encoded by CP010523_2_1382 or CP010523_2_2784 or CP010523_2_4884. KEGG R04739; MetaNetX MNXR100547.
- (S)-3-Hydroxytetradecanoyl-CoA <-> H2O + (2E)-Tetradecenoyl-CoA in the cytosol. (S)-3-Hydroxytetradecanoyl-CoA hydro-lyase (EC 4.2.1.17), encoded by CP010523_2_1382 or CP010523_2_2785 or CP010523_2_2786 or CP010523_2_4884. KEGG R04740; MetaNetX MNXR97891.
- Acetyl-CoA + OPC6-CoA <-> CoA + 3-Oxo-OPC8-CoA in the cytosol. rxn07681 (EC 2.3.1.16, 2.3.1.9), encoded by CP010523_2_1381 or CP010523_2_2150 or CP010523_2_2710 or CP010523_2_2763 or CP010523_2_2782 or CP010523_2_4885 or CP010523_2_843. KEGG R07891; MetaNetX MNXR111474.
- NAD + 3-Hydroxy-OPC8-CoA <-> H+ + NADH + 3-Oxo-OPC8-CoA in the cytosol. rxn07680 (EC 1.1.1.35), encoded by CP010523_2_1382 or CP010523_2_2784 or CP010523_2_4884. KEGG R07890; MetaNetX MNXR111473.
- Acetyl-CoA + OPC4-CoA <-> CoA + 3-Oxo-OPC6-CoA in the cytosol. rxn07685 (EC 2.3.1.16, 2.3.1.9), encoded by CP010523_2_1381 or CP010523_2_2150 or CP010523_2_2710 or CP010523_2_2763 or CP010523_2_2782 or CP010523_2_4885 or CP010523_2_843. KEGG R07895; MetaNetX MNXR111478.
- NAD + 3-Hydroxy-OPC6-CoA <-> H+ + NADH + 3-Oxo-OPC6-CoA in the cytosol. rxn07684 (EC 1.1.1.35), encoded by CP010523_2_1382 or CP010523_2_2784 or CP010523_2_4884. KEGG R07894; MetaNetX MNXR111477.
- Acetyl-CoA + (+)-7-Isojasmonic acid CoA <-> CoA + 3-Oxo-OPC4-CoA in the cytosol. rxn07689 (EC 2.3.1.16, 2.3.1.9), encoded by CP010523_2_1381 or CP010523_2_2150 or CP010523_2_2710 or CP010523_2_2763 or CP010523_2_2782 or CP010523_2_4885 or CP010523_2_843. KEGG R07899; MetaNetX MNXR111482.
- NAD + 3-Hydroxy-OPC4-CoA <-> H+ + NADH + 3-Oxo-OPC4-CoA in the cytosol. rxn07688 (EC 1.1.1.35), encoded by CP010523_2_1382 or CP010523_2_2784 or CP010523_2_4884. KEGG R07898; MetaNetX MNXR111481.
- Acetyl-CoA + (4Z,7Z,10Z,13Z,16Z,19Z)-Docosahexaenoyl-CoA <-> CoA + (6Z,9Z,12Z,15Z,18Z,21Z)-3-Oxotetracosahexa-6,9,12,15,18,21-enoyl-CoA in the cytosol. rxn07727 (EC 2.3.1.16, 2.3.1.9), encoded by CP010523_2_1381 or CP010523_2_2150 or CP010523_2_2710 or CP010523_2_2763 or CP010523_2_2782 or CP010523_2_4885 or CP010523_2_843. KEGG R07937; MetaNetX MNXR111520.
- Acetyl-CoA + (4Z,7Z,10Z,13Z,16Z)-Docosapentaenoyl-CoA <-> CoA + (6Z,9Z,12Z,15Z,18Z)-3-Oxotetracosapenta-6,9,12,15,18-enoyl-CoA in the cytosol. rxn07743 (EC 2.3.1.16, 2.3.1.9), encoded by CP010523_2_1381 or CP010523_2_2150 or CP010523_2_2710 or CP010523_2_2763 or CP010523_2_2782 or CP010523_2_4885 or CP010523_2_843. KEGG R07953; MetaNetX MNXR111536.
- CoA + 7-Methyl-3-oxo-6-octenoyl-CoA <-> Acetyl-CoA + 5-Methylhex-4-enoyl-CoA in the cytosol. 7-methyl-3-oxo-6-octenoyl-CoA:acetyl-CoA C-acyltransferase (EC 2.3.1.16, 2.3.1.9), encoded by CP010523_2_1381 or CP010523_2_2150 or CP010523_2_2710 or CP010523_2_2763 or CP010523_2_2782 or CP010523_2_4885 or CP010523_2_843. KEGG R08091; MetaNetX MNXR111670.
- CoA + 5-Methyl-3-oxo-4-hexenoyl-CoA <-> H+ + Acetyl-CoA + Dimethylacryloyl-CoA in the cytosol. 3-methylcrotonyl-CoA:acetyl-CoA C-acyltransferase (EC 2.3.1.16, 2.3.1.9), encoded by CP010523_2_1381 or CP010523_2_2150 or CP010523_2_2710 or CP010523_2_2763 or CP010523_2_2782 or CP010523_2_4885 or CP010523_2_843. KEGG R08095; MetaNetX MNXR111674.
- 3-Hydroxyisovaleryl-CoA <-> H2O + H+ + Dimethylacryloyl-CoA in the cytosol. 3-Hydroxyisopentyl-CoA hydro-lyase (EC 4.2.1.17), encoded by CP010523_2_1382 or CP010523_2_2785 or CP010523_2_2786 or CP010523_2_4884. KEGG R04137; MetaNetX MNXR97882.
- NAD + (S)-3-Hydroxybutyryl-CoA <-> H+ + NADH + Acetoacetyl-CoA in the cytosol. (S)-3-Hydroxybutanoyl-CoA:NAD+ oxidoreductase (EC 1.1.1.35), encoded by CP010523_2_1382 or CP010523_2_2784 or CP010523_2_4884. KEGG R01975; MetaNetX MNXR100541.
- 3-Hydroxypropanoyl-CoA <-> H2O + Acrylyl-CoA in the cytosol. 3-Hydroxypropionyl-CoA hydro-lyase (EC 4.2.1.17), encoded by CP010523_2_1382 or CP010523_2_2785 or CP010523_2_2786 or CP010523_2_4884. KEGG R03045; MetaNetX MNXR100691.
- (S)-3-Hydroxybutyryl-CoA <-> (R)-3-Hydroxybutanoyl-CoA in the cytosol. (S)-3-Hydroxybutanoyl-CoA 3-epimerase (EC 5.1.2.3), encoded by CP010523_2_1382 or CP010523_2_4884. KEGG R03276; MetaNetX MNXR108069.
- (3Z)-Dodecenoyl-CoA <-> H+ + (2E)-Dodecenoyl-CoA in the cytosol. 3-cis-Dodecenoyl-CoA delta3-cis-delta2-trans-isomerase (EC 5.3.3.8), encoded by CP010523_2_1382 or CP010523_2_4884. KEGG R04100; MetaNetX MNXR108657.
- (S)-3-Hydroxydodecanoyl-CoA <-> H2O + (2E)-Dodecenoyl-CoA in the cytosol. (S)-3-Hydroxydodecanoyl-CoA hydro-lyase (EC 4.2.1.17), encoded by CP010523_2_1382 or CP010523_2_2785 or CP010523_2_2786 or CP010523_2_4884. KEGG R04170; MetaNetX MNXR97890.
- 2-methyl-3-hydroxy-butyryl-CoA <-> H2O + Tiglyl-CoA in the cytosol. (2S,3S)-3-Hydroxy-2-methylbutanoyl-CoA hydro-liase (EC 4.2.1.17), encoded by CP010523_2_1382 or CP010523_2_2785 or CP010523_2_2786 or CP010523_2_4884. KEGG R04204; MetaNetX MNXR97894.
- H2O + H+ + Tiglyl-CoA <-> 3-Hydroxy-2-methyl-butyryl-CoA in the cytosol. Enoyl-CoA-hydratase-1 (EC 4.2.1.17), encoded by CP010523_2_1382 or CP010523_2_2785 or CP010523_2_2786 or CP010523_2_4884.
- H2O + Methacrylyl-CoA <-> (S)-3-Hydroxyisobutyryl-CoA in the cytosol. (S)-3-Hydroxyisobutyryl-CoA hydro-lyase (EC 4.2.1.17), encoded by CP010523_2_1382 or CP010523_2_2785 or CP010523_2_2786 or CP010523_2_4884. MetaNetX MNXR97885.
- (S)-3-Hydroxyhexadecanoyl-CoA <-> H2O + (2E)-Hexadecenoyl-CoA in the cytosol. (S)-3-Hydroxyhexadecanoyl-CoA hydro-lyase (EC 4.2.1.17), encoded by CP010523_2_1382 or CP010523_2_2785 or CP010523_2_2786 or CP010523_2_4884. KEGG R04738; MetaNetX MNXR97892.
- (S)-Hydroxydecanoyl-CoA <-> H2O + (2E)-Decenoyl-CoA in the cytosol. (S)-Hydroxydecanoyl-CoA hydro-lyase (EC 4.2.1.17), encoded by CP010523_2_1382 or CP010523_2_2785 or CP010523_2_2786 or CP010523_2_4884. KEGG R04744; MetaNetX MNXR97889.
- (S)-Hydroxyoctanoyl-CoA <-> H2O + (2E)-Octenoyl-CoA in the cytosol. (S)-Hydroxyoctanoyl-CoA hydro-lyase (EC 4.2.1.17), encoded by CP010523_2_1382 or CP010523_2_2785 or CP010523_2_2786 or CP010523_2_4884. KEGG R04746; MetaNetX MNXR97888.
- (S)-Hydroxyhexanoyl-CoA <-> H2O + (2E)-Hexenoyl-CoA in the cytosol. (S)-Hydroxyhexanoyl-CoA hydro-lyase (EC 4.2.1.17), encoded by CP010523_2_1382 or CP010523_2_2785 or CP010523_2_2786 or CP010523_2_4884. KEGG R04749; MetaNetX MNXR97886.
- cis,cis-3,6-Dodecadienoyl-CoA <-> trans,cis-Lauro-2,6-dienoyl-CoA in the cytosol. cis,cis-3,6-Dodecadienoyl-CoA delta3-cis-delta2-trans-isomerase (EC 5.3.3.8), encoded by CP010523_2_1382 or CP010523_2_4884. KEGG R04756; MetaNetX MNXR109096.
- NAD + 3alpha,7alpha,24-Trihydroxy-5beta-cholestanoyl-CoA <-> H+ + NADH + 3alpha,7alpha-Dihydroxy-5beta-24-oxocholestanoyl-CoA in the cytosol. 3alpha,7alpha,24-trihydroxy-5beta-cholestanoyl-CoA:NAD+ oxidoreductase (EC 1.1.1.35), encoded by CP010523_2_1382 or CP010523_2_2784 or CP010523_2_4884. KEGG R04810; MetaNetX MNXR109134.
- CoA + 3alpha,7alpha-Dihydroxy-5beta-24-oxocholestanoyl-CoA -> Propionyl-CoA + Chenodeoxyglycocholoyl-CoA in the cytosol. acetyl-CoA C-acyltransferase, putative / 3-ketoacyl-CoA thiolase, putative (EC 2.3.1.16, 2.3.1.9), encoded by CP010523_2_1381 or CP010523_2_2150 or CP010523_2_2710 or CP010523_2_2763 or CP010523_2_2782 or CP010523_2_4885 or CP010523_2_843.
- NAD + 3alpha,7alpha,12alpha,24-Tetrahydroxy-5beta-cholestanoyl-CoA <-> H+ + NADH + 3alpha,7alpha,12alpha-Trihydroxy-5beta-24-oxocholestanoyl-CoA in the cytosol. 3alpha,7alpha,12alpha,24-tetrahydroxy-5beta-cholestanoyl-CoA:NAD+ oxidoreductase (EC 1.1.1.35), encoded by CP010523_2_1382 or CP010523_2_2784 or CP010523_2_4884. KEGG R04812; MetaNetX MNXR109136.
- NAD + (24R,25R)-3alpha,7alpha,12alpha,24-Tetrahydroxy-5beta-cholestan-26- oyl-CoA <-> H+ + NADH + 3alpha,7alpha,12alpha-Trihydroxy-5beta-24-oxocholestanoyl-CoA in the cytosol. 3alpha,7alpha,12alpha,24-tetrahydroxy-5beta-cholestanoyl-CoA:NAD+ oxidoreductase (EC 1.1.1.35), encoded by CP010523_2_1382 or CP010523_2_2784 or CP010523_2_4884.
- NAD + (Hydroxymethylphenyl)succinyl-CoA <-> H+ + NADH + Benzoylsuccinyl-CoA in the cytosol. (3S)-3-Hydroxyacyl-CoA:NAD+ oxidoreductase (EC 1.1.1.35), encoded by CP010523_2_1382 or CP010523_2_2784 or CP010523_2_4884. KEGG R05575; MetaNetX MNXR109693.
- H2O + cis-2-Methyl-5-isopropylhexa-2,5-dienoyl-CoA <-> 3-Hydroxy-2,6-dimethyl-5-methylene-heptanoyl-CoA in the cytosol. cis-2-Methyl-5-isopropylhexa-2,5-dienoyl-CoA hydro-lyase (EC 4.2.1.17), encoded by CP010523_2_1382 or CP010523_2_2785 or CP010523_2_2786 or CP010523_2_4884. KEGG R06411; MetaNetX MNXR110228.
- H2O + trans-2-Methyl-5-isopropylhexa-2,5-dienoyl-CoA <-> 3-Hydroxy-2,6-dimethyl-5-methylene-heptanoyl-CoA in the cytosol. trans-2-Methyl-5-isopropylhexa-2,5-dienoyl-CoA hydro-lyase (EC 4.2.1.17), encoded by CP010523_2_1382 or CP010523_2_2785 or CP010523_2_2786 or CP010523_2_4884. KEGG R06412; MetaNetX MNXR110229.
- H+ + NADH + 3-Oxoadipyl-CoA -> NAD + (3S)-3-Hydroxyadipyl-CoA in the cytosol. (S)-3-hydroxyacyl-CoA:NAD+ oxidoreductase (EC 1.1.1.35), encoded by CP010523_2_1382 or CP010523_2_2784 or CP010523_2_4884. KEGG R06941; MetaNetX MNXR100555.
- H2O + 5-Carboxy-2-pentenoyl-CoA <-> H+ + (3S)-3-Hydroxyadipyl-CoA in the cytosol. (3S)-3-hydroxyacyl-CoA hydro-lyase (EC 4.2.1.17), encoded by CP010523_2_1382 or CP010523_2_2785 or CP010523_2_2786 or CP010523_2_4884. MetaNetX MNXR110666.
- (S)-3-Hydroxyacyl-CoA <-> H2O + trans-2-Enoyl-CoA in the cytosol. (3S)-3-Hydroxyacyl-CoA hydro-lyase (EC 4.2.1.17), encoded by CP010523_2_1382 or CP010523_2_2785 or CP010523_2_2786 or CP010523_2_4884. KEGG R02685; MetaNetX MNXR107667.
- (R)-3-Hydroxyacyl-CoA <-> H2O + cis-2,3-Dehydroacyl-CoA in the cytosol. (3R)-3-Hydroxyacyl-CoA hydro-lyase (EC 4.2.1.17), encoded by CP010523_2_1382 or CP010523_2_2785 or CP010523_2_2786 or CP010523_2_4884. KEGG R03224; MetaNetX MNXR108030.
- (S)-3-Hydroxycapryloyl-CoA <-> (R)-3-Hydroxycapryloyl-CoA in the cytosol. (S)-3-Hydroxycapryloyl-CoA 3-epimerase (EC 5.1.2.3), encoded by CP010523_2_1382 or CP010523_2_4884.
- 3-Hydroxy-OPC8-CoA <-> H2O + trans-2-Enoyl-OPC8-CoA in the cytosol. rxn07679 (EC 4.2.1.17), encoded by CP010523_2_1382 or CP010523_2_2785 or CP010523_2_2786 or CP010523_2_4884. KEGG R07889; MetaNetX MNXR111472.
- 3-Hydroxy-OPC6-CoA <-> H2O + trans-2-Enoyl-OPC6-CoA in the cytosol. rxn07683 (EC 4.2.1.17), encoded by CP010523_2_1382 or CP010523_2_2785 or CP010523_2_2786 or CP010523_2_4884. KEGG R07893; MetaNetX MNXR111476.
- 3-Hydroxy-OPC4-CoA <-> H2O + trans-2-Enoyl-OPC4-CoA in the cytosol. rxn07687 (EC 4.2.1.17), encoded by CP010523_2_1382 or CP010523_2_2785 or CP010523_2_2786 or CP010523_2_4884. KEGG R07897; MetaNetX MNXR111480.
- H2O + (2E)-5-Methylhexa-2,4-dienoyl-CoA <-> 3-Hydroxy-5-methylhex-4-enoyl-CoA in the cytosol. 3-hydroxy-5-methylhex-4-enoyl-CoA hydro-lyase (EC 4.2.1.17), encoded by CP010523_2_1382 or CP010523_2_2785 or CP010523_2_2786 or CP010523_2_4884. KEGG R08093; MetaNetX MNXR111672.
- NAD + 3-Hydroxy-5-methylhex-4-enoyl-CoA <-> H+ + NADH + 5-Methyl-3-oxo-4-hexenoyl-CoA in the cytosol. 3-hydroxy-5-methylhex-4-enoyl-CoA:NAD+ oxidoreductase (EC 1.1.1.35), encoded by CP010523_2_1382 or CP010523_2_2784 or CP010523_2_4884. KEGG R08094; MetaNetX MNXR111673.
- (S)-3-Hydroxyoctadecanoyl-CoA <-> H2O + (2E)-Octadecenoyl-CoA in the cytosol. 3-hydroxyacyl-CoA dehydratase (3-hydroxyoctadecanoyl-CoA) (EC 4.2.1.17), encoded by CP010523_2_1382 or CP010523_2_2785 or CP010523_2_2786 or CP010523_2_4884.
- NAD + (S)-3-Hydroxyoctadecanoyl-CoA -> H+ + NADH + 3-Oxostearoyl-CoA in the cytosol. 3-hydroxyacyl-CoA dehydrogenase (3-oxooctadecanoyl-CoA) (EC 1.1.1.35), encoded by CP010523_2_1382 or CP010523_2_2784 or CP010523_2_4884.
- CoA + 3-Oxostearoyl-CoA -> H+ + Acetyl-CoA + Palmitoyl-CoA in the cytosol. 3-ketoacyl-CoA thiolase (EC 2.3.1.16, 2.3.1.9), encoded by CP010523_2_1381 or CP010523_2_2150 or CP010523_2_2710 or CP010523_2_2763 or CP010523_2_2782 or CP010523_2_4885 or CP010523_2_843.
- Hexadecenoyl-CoA -> H+ + (2E)-Hexadecenoyl-CoA in the cytosol. hexadecenoyl-coa cis-trans isomerization (EC 5.3.3.8), encoded by CP010523_2_1382 or CP010523_2_4884.
- Octadecenoyl-CoA -> (2E)-Octadecenoyl-CoA in the cytosol. Octadecenoyl-coa cis-trans isomerization (EC 5.3.3.8), encoded by CP010523_2_1382 or CP010523_2_4884.
- Tetradecenoyl-CoA -> H+ + (2E)-Tetradecenoyl-CoA in the cytosol. tetradecenoyl-coa cis-trans isomerization (EC 5.3.3.8), encoded by CP010523_2_1382 or CP010523_2_4884.
- H2O + H+ + Methacrylyl-CoA <-> 3-Hydroxyisobutyryl-CoA in the cytosol. Enoyl-CoA hydratase (EC 4.2.1.17), encoded by CP010523_2_1382 or CP010523_2_2785 or CP010523_2_2786 or CP010523_2_4884.
- NAD + (2R)-3-hydroxy-2-methylpropanoate <-> H+ + NADH + (2S)-2-methyl-3-oxopropanoate in the cytosol. 3-Hydroxy-2-methylpropanoate:NAD+ oxidoreductase (EC 1.1.1.35), encoded by CP010523_2_1382 or CP010523_2_2784 or CP010523_2_4884.